One carbon pool by folate in Thermotoga profunda AZM34c06
Subsystem of KBase model GCF_000828675.1, a genome-scale metabolic model of Thermotoga profunda AZM34c06. It holds 7 reactions and 4 genes.
The model file names no subsystems; reactions are grouped by the subsystem or pathway that their identifiers have in BiGG, VMH, KEGG or MetaCyc, so a group may be only a fragment of its pathway.

- NADP + 5-Methyltetrahydrofolate <-> NADPH + H+ + 5-10-Methylenetetrahydrofolate in the cytosol. 5-methyltetrahydrofolate:NADP+ oxidoreductase (EC 1.5.1.20), encoded by TSP02S_RS03400.
- NADP + 5-10-Methylenetetrahydrofolate <-> NADPH + 5-10-Methenyltetrahydrofolate in the cytosol. 5,10-methylenetetrahydrofolate:NADP+ oxidoreductase (EC 1.5.1.5), encoded by TSP02S_RS07010.
- H2O + 5-10-Methenyltetrahydrofolate <-> H+ + 10-Formyltetrahydrofolate in the cytosol. 5,10-Methenyltetrahydrofolate 5-hydrolase(decyclizing) (EC 3.5.4.9), encoded by TSP02S_RS07015 or TSP02S_RS07010.
- ATP + Formate + Tetrahydrofolate <-> ADP + Phosphate + 10-Formyltetrahydrofolate in the cytosol. Formate:tetrahydrofolate ligase (ADP-forming) (EC 6.3.4.3), encoded by TSP02S_RS07015.
- NH3 + 5-10-Methenyltetrahydrofolate -> 2 H+ + 5-Formiminotetrahydrofolate in the cytosol. 5-Formiminotetrahydrofolate ammonia-lyase (cyclizing) (EC 4.3.1.4), encoded by TSP02S_RS01735.
- NAD + 5-Methyltetrahydrofolate <-> NADH + H+ + 5-10-Methylenetetrahydrofolate in the cytosol. 5-methyltetrahydrofolate:NAD+ oxidoreductase (EC 1.5.1.20), encoded by TSP02S_RS03400.
- NADPH + H+ + Dihydrofolate -> NADP + Tetrahydrofolate in the cytosol. 5,6,7,8-Tetrahydrofolate:NADP+ oxidoreductase (EC 1.5.1.3), no gene assigned.

Genes: TSP02S_RS03400, TSP02S_RS07010, TSP02S_RS07015, TSP02S_RS01735